One subsystem of AGORA2 Bifidobacterium breve DSM 20213, a genome-scale metabolic model of Bifidobacterium breve DSM 20213, version 2.01: 12 reactions and 18 genes.

1. 3-deoxy-D-arabino-heptulosonate 7-phosphate synthetase, EC 4.1.2.15
   D-Erythrose 4-phosphate + H2O + Phosphoenolpyruvate → 2-Dehydro-3-deoxy-D-arabino-heptonate 7-phosphate + phosphate  (cytosol)
   Genes: (BBBR_RS08655 or BBBR_RS08650) and unknown genes

2. 3-dehydroquinate synthase, EC 4.2.3.4
   2-Dehydro-3-deoxy-D-arabino-heptonate 7-phosphate → 3-Dehydroquinate + phosphate  (cytosol)
   Genes: BBBR_RS04360 [WP_003829245.1] or BBBR_RS04360

3. 3-dehydroquinate dehydratase, irreversible, EC 4.2.1.10
   3-Dehydroquinate → 3-Dehydroshikimate + H2O  (cytosol)
   Genes: aroQ [BBBR_RS04365] or aroQ [WP_025221555.1]

4. shikimate dehydrogenase, EC 1.1.1.25
   3-Dehydroshikimate + H+ + NADPH ⇌ NADP+ + Shikimate  (cytosol)
   Genes: BBBR_RS04740 or BBBR_RS04740 [WP_025332269.1]

5. shikimate kinase, EC 2.7.1.71
   ATP + Shikimate → ADP + H+ + Shikimate 5-phosphate  (cytosol)
   Genes: 518634.7.940_1.peg

6. 3-phosphoshikimate 1-carboxyvinyltransferase, EC 2.5.1.19
   Phosphoenolpyruvate + Shikimate 5-phosphate ⇌ 5-O-(1-Carboxyvinyl)-3-phosphoshikimate + phosphate  (cytosol)
   Genes: 518634.7.799_6.peg

7. chorismate synthase, EC 4.2.3.5
   5-O-(1-Carboxyvinyl)-3-phosphoshikimate → chorismate + phosphate  (cytosol)
   Genes: 518634.7.939_9.peg

8. chorismate mutase, EC 5.4.99.5
   chorismate → Prephenate  (cytosol)
   Genes: 518634.7.318_10.peg

9. L-arogenate:2-oxoglutarate aminotransferase, EC 2.6.1.57
   L-Arogenate + Oxaloacetate ⇌ L-aspartate + Prephenate  (cytosol)
   Genes: 518634.7.1016_21_16.peg or 518634.7.1016_21_16.peg or 518634.7.1324_21.peg or 518634.7.1571_21.peg or 518634.7.1671_21.peg or 518634.7.1722_20.peg or 518634.7.548_21.peg or 518634.7.603_21.peg

10. prephenate dehydratase, EC 4.2.1.51
   H+ + Prephenate → CO2 + H2O + keto-phenylpyruvate  (cytosol)
   Genes: 518634.7.1860_13.peg

11. Phenylalanine Transaminase, EC 2.6.1.1, 2.6.1.42, 2.6.1.5, 2.6.1.57, 2.6.1.58, 2.6.1.9
   2-Oxoglutarate + L-phenylalanine ⇌ L-glutamate + keto-phenylpyruvate  (cytosol)
   Genes: 518634.7.1016_21_16.peg or 518634.7.1016_21_16.peg or 518634.7.1324_21.peg or 518634.7.1571_21.peg or 518634.7.1671_21.peg or 518634.7.1722_20.peg or 518634.7.548_21.peg or 518634.7.603_21.peg

12. L-Phenylalanine Carboxy-Lyase, EC 4.1.1.28, 4.1.1.53
   H+ + L-phenylalanine → CO2 + 2-phenylethanamine  (cytosol)
   Genes: BBBR_RS00180 or BBBR_RS00180 [WP_003827906.1]

Genes: 518634.7.318_10.peg, 518634.7.939_9.peg, BBBR_RS08655, BBBR_RS08650, BBBR_RS04360, aroQ, 518634.7.1016_21_16.peg, 518634.7.1324_21.peg, 518634.7.1571_21.peg, 518634.7.1671_21.peg, 518634.7.1722_20.peg, 518634.7.548_21.peg, 518634.7.603_21.peg, BBBR_RS00180, 518634.7.1860_13.peg, 518634.7.799_6.peg, BBBR_RS04740, 518634.7.940_1.peg

Subsystem: Phenylalanine metabolism